Vitamin B6 metabolism in an organism or community that the file does not name
Subsystem of Aliivibrio_sp_A13_bc59_testmultiplegenomes (TheMEMOLab/SalmonMicrobialGenomeAtlas_SMGA), a genome-scale metabolic model of an organism or community that the file does not name. It holds 14 reactions and 9 genes.

1. Erythrose 4-phosphate dehydrogenase, EC 1.2.1.72
   D-Erythrose 4-phosphate + Water + Nicotinamide adenine dinucleotide <=> 4-Phospho-D-erythronate + 2 proton + Nicotinamide adenine dinucleotide - reduced  (cytosol)
   Genes: Aliivibrio_sp._A13_bc59__testmultiplegenomes.RAST.CDS.1864

2. Erythronate 4-phosphate (4per) dehydrogenase, EC 1.1.1.290
   4-Phospho-D-erythronate + Nicotinamide adenine dinucleotide <=> proton + Nicotinamide adenine dinucleotide - reduced + 2-Oxo-3-hydroxy-4-phosphobutanoate  (cytosol)
   Genes: Aliivibrio_sp._A13_bc59__testmultiplegenomes.RAST.CDS.1436

3. O-Phospho-4-hydroxy-L-threonine:2-oxoglutarate aminotransferase, EC 2.6.1.52
   L-glutamate + 2-Oxo-3-hydroxy-4-phosphobutanoate <=> 2-Oxoglutarate + O-Phospho-4-hydroxy-L-threonine  (cytosol)
   Genes: Aliivibrio_sp._A13_bc59__testmultiplegenomes.RAST.CDS.479

4. 4-Hydroxy-L-threonine synthase, EC 4.2.3, 4.2.3.1
   Water + O-Phospho-4-hydroxy-L-threonine => 4-Hydroxy-L-threonine + hydrogenphosphate  (cytosol)
   Genes: Aliivibrio_sp._A13_bc59__testmultiplegenomes.RAST.CDS.1835

5. NAD-dependent threonine 4-phosphate dehydrogenase
   Nicotinamide adenine dinucleotide + O-Phospho-4-hydroxy-L-threonine <=> 2-Amino-3-oxo-4-phosphonooxybutyrate + proton + Nicotinamide adenine dinucleotide - reduced  (cytosol)
   Genes: Aliivibrio_sp._A13_bc59__testmultiplegenomes.RAST.CDS.2593

6. 4-(phosphonooxy)threonine:NAD oxidoreductase
   Nicotinamide adenine dinucleotide + O-Phospho-4-hydroxy-L-threonine <=> 3-Amino-2-oxopropyl phosphate + Carbon dioxide + Nicotinamide adenine dinucleotide - reduced  (cytosol)
   Genes: Aliivibrio_sp._A13_bc59__testmultiplegenomes.RAST.CDS.2593

7. pyridoxine 5-phosphate synthase
   3-Amino-2-oxopropyl phosphate + 1-deoxy-D-xylulose 5-phosphate => 2 Water + proton + Pyridoxine 5-phosphate + hydrogenphosphate  (cytosol)
   Genes: Aliivibrio_sp._A13_bc59__testmultiplegenomes.RAST.CDS.1803

8. Pyridoxine 5-Phosphate Oxidase
   O2 + Pyridoxine 5-phosphate => Hydrogen peroxide + Pyridoxal 5-phosphate  (cytosol)
   Genes: Aliivibrio_sp._A13_bc59__testmultiplegenomes.RAST.CDS.3325

9. Pyridoxal 5-Phosphate Phosphatase, EC 3.1.3.74
   Water + Pyridoxal 5-phosphate => hydrogenphosphate + Pyridoxal  (cytosol)
   Genes: Aliivibrio_sp._A13_bc59__testmultiplegenomes.RAST.CDS.2229

10. Pyridoxal Kinase, EC 2.7.1.35
   ATP + Pyridoxal => ADP + proton + Pyridoxal 5-phosphate  (cytosol)
   Genes: Aliivibrio_sp._A13_bc59__testmultiplegenomes.RAST.CDS.1770

11. pyridoxine 5-phosphate oxidase (anaerboic
   Nicotinamide adenine dinucleotide + Pyridoxine 5-phosphate => proton + Nicotinamide adenine dinucleotide - reduced + Pyridoxal 5-phosphate  (cytosol)

12. Pyridoxamine Kinase, EC 2.7.1.35
   ATP + Pyridoxamine => ADP + proton + Pyridoxamine 5-phosphate  (cytosol)
   Genes: Aliivibrio_sp._A13_bc59__testmultiplegenomes.RAST.CDS.1770

13. Pyridoxamine 5-Phosphate Oxidase
   Water + O2 + Pyridoxamine 5-phosphate => Hydrogen peroxide + Ammonium + Pyridoxal 5-phosphate  (cytosol)
   Genes: Aliivibrio_sp._A13_bc59__testmultiplegenomes.RAST.CDS.3325

14. Pyridoxine Kinase, EC 2.7.1.35
   ATP + Pyridoxine => ADP + proton + Pyridoxine 5-phosphate  (cytosol)
   Genes: Aliivibrio_sp._A13_bc59__testmultiplegenomes.RAST.CDS.1770

Genes: Aliivibrio_sp._A13_bc59__testmultiplegenomes.RAST.CDS.1835, Aliivibrio_sp._A13_bc59__testmultiplegenomes.RAST.CDS.1864, Aliivibrio_sp._A13_bc59__testmultiplegenomes.RAST.CDS.479, Aliivibrio_sp._A13_bc59__testmultiplegenomes.RAST.CDS.3325, Aliivibrio_sp._A13_bc59__testmultiplegenomes.RAST.CDS.1803, Aliivibrio_sp._A13_bc59__testmultiplegenomes.RAST.CDS.1436, Aliivibrio_sp._A13_bc59__testmultiplegenomes.RAST.CDS.2593, Aliivibrio_sp._A13_bc59__testmultiplegenomes.RAST.CDS.1770, Aliivibrio_sp._A13_bc59__testmultiplegenomes.RAST.CDS.2229